ecModel_batch (SysBioChalmers/EnzymeConstrained_humanModels): Biotin metabolism
Organism: Homo sapiens
14 reactions and 3 genes.

1. (No1)
   biocytin [nucleus] + H2O [nucleus] + 0.00072464 prot_P43251 [extracellular] → biotin [nucleus] + lysine [nucleus]
   Genes: BTD

2. (No1)
   biocytin + H2O + 0.00072464 prot_P43251 → biotin + lysine  (extracellular)
   Genes: BTD

3. HMR_7669
   m00185c + lysine → apoC-lys + H+ + H2O  (cytosol)

4. (No1)
   apoC-lys [cytosol] + biotinyl-5-AMP [cytosol] + 0.1634 prot_P50747 [extracellular] → AMP [cytosol] + apoC-lys [cytosol] + H+ [cytosol]
   Genes: HLCS

5. HMR_7671, EC 3.4.-.-
   apoC-lys + H2O → m00185c + biocytin  (cytosol)

6. (No1)
   biocytin [cytosol] + H2O [cytosol] + 0.00072464 prot_P43251 [extracellular] → biotin [cytosol] + lysine [cytosol]
   Genes: BTD

7. (No1)
   ATP [cytosol] + biotin [cytosol] + H+ [cytosol] + 6.1728e-10 prot_P50747 [extracellular] → biotinyl-5-AMP [cytosol] + PPi [cytosol]
   Genes: HLCS

8. (No1)
   apoC-lys [cytosol] + ATP [cytosol] + HCO3- [cytosol] + 0.0017921 prot_O00763 [extracellular] → ADP [cytosol] + carboxybiotin-carboxyl-carrier [cytosol] + Pi [cytosol]
   Genes: ACACB

9. (No1)
   acetyl-CoA [cytosol] + carboxybiotin-carboxyl-carrier [cytosol] + H+ [cytosol] + 2.354e-05 prot_O00763 [extracellular] → apoC-lys [cytosol] + malonyl-CoA [cytosol]
   Genes: ACACB

10. Apocarboxylase Formation, Mitochondrial
   lysine + m00185m → H+ + H2O + apoC-lys  (mitochondria)

11. Holocarboxylase Synthestase (Biotin Protein Ligase), Mitochondrial (No1)
   apoC-lys [mitochondria] + biotinyl-5-AMP [mitochondria] + 0.1634 prot_P50747 [extracellular] → AMP [mitochondria] + H+ [mitochondria] + apoC-lys [mitochondria]
   Genes: HLCS

12. Proteolysis of ApoC-Lys-Biotin, Mitochondrial
   H2O + apoC-lys → m00185m + biocytin  (mitochondria)

13. Biotinidase (Biotin), Mitochondrial (No1)
   H2O [mitochondria] + biocytin [mitochondria] + 0.00072464 prot_P43251 [extracellular] → lysine [mitochondria] + biotin [mitochondria]
   Genes: BTD

14. Biotin-[Acetyl Coenzyme A-Carboxylase] Ligase, Mitochondrial (No1)
   ATP [mitochondria] + H+ [mitochondria] + biotin [mitochondria] + 6.1728e-10 prot_P50747 [extracellular] → PPi [mitochondria] + biotinyl-5-AMP [mitochondria]
   Genes: HLCS

Genes: BTD, HLCS, ACACB